Organism: Mus musculus
Category: Metabolic
Propagated by homology from PW017412

Description
A triglyceride (TG, triacylglycerol, TAG, or triacylglyceride) is an ester derived from glycerol and three fatty acids. Triglycerides are the main constituents of body fat in humans and other animals, as well as vegetable fat. They are also present in the blood to enable the bidirectional transference of adipose fat and blood glucose from the liver, and are a major component of human skin oils (Wikipedia). De novo biosynthesis of triglycerides is also known as the phosphatidic acid pathway, and it is mainly associated with the liver and adipose tissue. All membrane-localized enzymes are coloured dark green in the image. First, dihydroxyacetone phosphate (or glycerone phosphate) from glycolysis is used by the cytosolic enzyme glycerol-3-phosphate dehydrogenase [NAD(+)] to synthesize sn-glycerol 3-phosphate. Second, the mitochondrial outer membrane enzyme glycerol-3-phosphate acyltransferase esterifies an acyl-group to the sn-1 position of sn-glycerol 3-phosphate to form 1-acyl-sn-glycerol 3-phosphate (lysophosphatidic acid or LPA). The next three steps are localized to the endoplasmic reticulum membrane. The enzyme 1-acyl-sn-glycerol-3-phosphate acyltransferase converts LPA into phosphatidic acid (1,2-diacyl-sn-glycerol 3-phosphate) by esterifying an acyl-group to the sn-2 position of the glycerol backbone. Next, magnesium-dependent phosphatidate phosphatase catalyzes the conversion of phosphatidic acid into diacylglycerol. Last, the enzyme diacylglycerol O-acyltransferase synthesizes triacylglycerol from diacylglycerol and a fatty acyl-CoA.

Proteins
Diacylglycerol O-acyltransferase 1 (Dgat1, Q9Z2A7); Glycerol-3-phosphate acyltransferase 1, mitochondrial (Gpam, Q61586); Phosphatidate phosphatase LPIN1 (Lpin1, Q91ZP3); 1-acyl-sn-glycerol-3-phosphate acyltransferase beta (Agpat2, Q8K3K7); Glycerol-3-phosphate dehydrogenase [NAD(+)], cytoplasmic (Gpd1, P13707)

Metabolites
Adrenoyl-CoA; Coenzyme A; DG(14:0/20:3(5Z,8Z,11Z)/0:0); Dihydroxyacetone phosphate; Glycerol 3-phosphate; Hydrogen Ion; LPA(14:0/0:0); Meadoyl-CoA; NAD; NADH; PA(14:0/20:3(5Z,8Z,11Z)); Phosphate; TG(14:0/20:3(5Z,8Z,11Z)/22:4(7Z,10Z,13Z,16Z)); Tetradecanoyl-CoA; Water

Steps
1. NADH + Dihydroxyacetone phosphate + Hydrogen Ion => NAD + Glycerol 3-phosphate; enzyme: Glycerol-3-phosphate dehydrogenase [NAD(+)], cytoplasmic (Gpd1)
2. Tetradecanoyl-CoA + Glycerol 3-phosphate => Coenzyme A + LPA(14:0/0:0); enzyme: Glycerol-3-phosphate acyltransferase 1, mitochondrial (Gpam)
3. Transport: LPA(14:0/0:0) [Mitochondrial Outer Membrane] => LPA(14:0/0:0) [Endoplasmic Reticulum Membrane]
4. LPA(14:0/0:0) + Meadoyl-CoA => Coenzyme A + PA(14:0/20:3(5Z,8Z,11Z)); enzyme: 1-acyl-sn-glycerol-3-phosphate acyltransferase beta (Agpat2)
5. Water + PA(14:0/20:3(5Z,8Z,11Z)) => DG(14:0/20:3(5Z,8Z,11Z)/0:0) + Phosphate; enzyme: Phosphatidate phosphatase LPIN1 (Lpin1)
6. DG(14:0/20:3(5Z,8Z,11Z)/0:0) + Adrenoyl-CoA => Coenzyme A + TG(14:0/20:3(5Z,8Z,11Z)/22:4(7Z,10Z,13Z,16Z)); enzyme: Diacylglycerol O-acyltransferase 1 (Dgat1)

Linked pathways
Glycolysis via Dihydroxyacetone phosphate

References
PMID 8944226

Pathway: De Novo Triacylglycerol Biosynthesis TG(14:0/20:3(5Z,8Z,11Z)/22:4(7Z,10Z,13Z,16Z)) (SMP0064240, PW065250)